Phosphatidylethanolamine Biosynthesis PE(14:1(9Z)/24:1(15Z)) (SMP0071340, PW072356)

Organism: Mus musculus
Category: Metabolite Pathway / Metabolic
Propagated by homology from PW015985

Reactions:
1. L-Serine + PC(14:1(9Z)/24:1(15Z)) => PS(14:1(9Z)/24:1(15Z)) + Choline; catalysed by Phosphatidylserine synthase 1 (Ptdss1); EC 2.7.8.-
2. Transport: PS(14:1(9Z)/24:1(15Z)) [Endoplasmic Reticulum Membrane] => PS(14:1(9Z)/24:1(15Z)) [Mitochondrial Inner Membrane]
3. PS(14:1(9Z)/24:1(15Z)) => PE(14:1(9Z)/24:1(15Z)) + Carbon dioxide; catalysed by Phosphatidylserine decarboxylase proenzyme, mitochondrial (Pisd)
4. Transport: PE(14:1(9Z)/24:1(15Z)) [Endoplasmic Reticulum Membrane] => PE(14:1(9Z)/24:1(15Z)) [Mitochondrial Inner Membrane]
5. Ethanolamine + Adenosine triphosphate => Adenosine diphosphate + Hydrogen Ion + O-Phosphoethanolamine; catalysed by Choline kinase alpha (Chka); EC 2.7.1.82
6. Cytidine triphosphate + O-Phosphoethanolamine => CDP-Ethanolamine + Pyrophosphate; catalysed by Ethanolamine-phosphate cytidylyltransferase (Pcyt2); EC 2.7.7.14
7. CDP-Ethanolamine + DG(14:1(9Z)/24:1(15Z)/0:0) => Cytidine monophosphate + PE(14:1(9Z)/24:1(15Z)); catalysed by Choline/ethanolaminephosphotransferase 1 (Cept1)

Linked pathways:
Phosphatidylcholine Biosynthesis via PC(14:1(9Z)/24:1(15Z))

Proteins:
Phosphatidylserine synthase 1 (Ptdss1, Q99LH2); Ethanolamine-phosphate cytidylyltransferase (Pcyt2, Q922E4); Choline kinase alpha (Chka, O54804); Choline/ethanolaminephosphotransferase 1 (Cept1, Q8BGS7); Phosphatidylserine decarboxylase proenzyme, mitochondrial (Pisd, Q8BSF4)

Metabolites:
Adenosine diphosphate; Adenosine triphosphate; CDP-Ethanolamine; Carbon dioxide; Choline; Cytidine monophosphate; Cytidine triphosphate; DG(14:1(9Z)/24:1(15Z)/0:0); Ethanolamine; Hydrogen Ion; L-Serine; O-Phosphoethanolamine; PC(14:1(9Z)/24:1(15Z)); PE(14:1(9Z)/24:1(15Z)); PS(14:1(9Z)/24:1(15Z)); Pyrophosphate

Summary:
Phosphatidylethanolamines (PE) are a class of phospholipids that incorporate a phosphoric acid headgroup into a diacylglycerol backbone. They are the second most abundant phospholipid in eukaryotic cell membranes, and contrary to phosphatidylcholine, it is concentrated with phosphatidylserine in the cell membrane's inner leaflet. In the visualization, all enzymes that are dark green in colour are membrane-localized. The first pathway synthesizes phosphatidylethanolamine from ethanolamine via the Kennedy pathway. First, the cytosol-localized enzyme choline/ethanolamine kinase catalyzes the conversion of choline into phosphocholine. Second, choline-phosphate cytidylyltransferase, localized to the endoplasmic reticulum membrane, catalyzes the conversion of phosphocholine to CDP-choline. Last, choline/ethanolaminephosphotransferase catalyzes phosphatidylcholine biosynthesis from CDP-choline. It requires either magnesium or manganese ions as cofactors. Phosphatidylethanolamine is also synthesized from phosphatidylserine at the mitochondrial inner membrane by phosphatidylserine decarboxylase. Phosphatidylserine, itself, is synthesized using a base-exchange reaction with phosphatidylcholine. This reaction is catalyzed by phosphatidylserine synthase which is located in the endoplasmic reticulum membrane.

References:
PMID 19468303, PMID 15489334, PMID 15161093, PMID 21183079, PMID 10432300, PMID 16141072, PMID 6862014